Escherichia coli str. K-12 substr. MG1655 (matthiaskoenig/cy3sbml), a genome-scale metabolic model of Escherichia coli str. K-12 substr. MG1655: subsystems with one or two reactions
The model file names no subsystems; reactions are grouped by the subsystem or pathway that their identifiers have in BiGG, VMH, KEGG or MetaCyc, so a group may be only a fragment of its pathway.

Alternate Carbon
1. Trans-aconitate methyltransferase (ACONMT), EC 2.1.1.144
   trans-Aconitate + S-Adenosyl-L-methionine => E-3-carboxy-2-pentenedioate 6-methyl ester + S-Adenosyl-L-homocysteine  (cytosol)
   Genes: tam

Purine metabolism
1. R allantoin transport in via proton - symport (ALLTNt2r)
   H+ [extracellular] + Allantoin [extracellular] <=> Allantoin [cytosol] + H+ [cytosol]
   Genes: allW

ARG transport
1. arginine/ornithine antiporter (ARGORNt7)
   L-Arginine [extracellular] + Ornithine [cytosol] <=> Ornithine [extracellular] + L-Arginine [cytosol]
   Genes: ydgI

Biomass and maintenance functions
1. ATP maintenance requirement (ATPM), EC 3.6.1.15, 3.6.1.3, 3.6.1.5
   H2O + ATP => Phosphate + H+ + ADP  (cytosol)

Glycine, serine and threonine metabolism
1. betaine-aldehyde dehydrogenase (BETALDHx), EC 1.2.1.8
   H2O + Nicotinamide adenine dinucleotide + Betaine aldehyde => Glycine betaine + 2 H+ + Nicotinamide adenine dinucleotide - reduced  (cytosol)
   Genes: betB

Alternate Carbon and Nitrogen source, Amines and Polyamines Metabolism
1. betaine-aldehyde dehydrogenase (BETALDHy), EC 1.2.1.8
   H2O + Nicotinamide adenine dinucleotide phosphate + Betaine aldehyde => Nicotinamide adenine dinucleotide phosphate - reduced + 2 H+ + Glycine betaine  (cytosol)
   Genes: betB

ROS Detoxification
1. catalase (CAT), EC 1.11.1.21, 1.11.1.6
   2 Hydrogen peroxide => 2 H2O + O2  (cytosol)
   Genes: katE or katG
2. superoxide dismutase (SPODM), EC 1.15.1.1
   2 H+ + 2 Superoxide anion => O2 + Hydrogen peroxide  (cytosol)
   Genes: sodB or sodA or sodC

Sulfite metabolism
1. Cyanide sulfurtransferase (CYANST), EC 2.8.1.1
   Thiosulfate + Hydrogen cyanide => Sulfite + Thiocyanate + H+  (cytosol)
   Genes: glpE

Secondary transporters
1. R 2 dehydro 3 deoxy D gluconate transport via proton - symport-reversible (DDGLCNt2r)
   H+ [extracellular] + 2-Dehydro-3-deoxy-D-gluconate [extracellular] <=> 2-Dehydro-3-deoxy-D-gluconate [cytosol] + H+ [cytosol]
   Genes: kdgT

Glycine, serine, alanine, and threonine metabolism
1. R glycine C - acetyltransferase-irreversible (GLYATi)
   Coenzyme A + L-2-Amino-3-oxobutanoate => Acetyl-CoA + Glycine  (cytosol)
   Genes: kbl
2. Threonine aldolase (THRAi)
   L-Threonine <=> Acetaldehyde + Glycine  (cytosol)
   Genes: ltaE or glyA

Butanoate metabolism
1. HCO3 equilibration reaction (HCO3E), EC 4.2.1.1
   H2O + CO2 <=> H+ + Bicarbonate  (cytosol)
   Genes: cynT or can

Energy Metabolism
1. R Hydrogenase-menaquinone8 2 - protons (HYD2)
   Menaquinone 8 [cytosol] + 2 H+ [cytosol] + H2 [cytosol] => Menaquinol 8 [cytosol] + 2 H+ [extracellular]
   Genes: (hybC and hybO) or (hyaB and hyaA and hyaC)

Polyprenyl Metabolism
1. 2C-methyl-D-erythritol 2,4 cyclodiphosphate dehydratase (MECDPDH)
   H+ + 2-C-methyl-D-erythritol 2,4-cyclodiphosphate => H2O + 1-hydroxy-2-methyl-2-(E)-butenyl 4-diphosphate  (cytosol)
   Genes: ispG

Oxidoreduction of electron transfer metabolites
1. NADH dehydrogenase (ubiquinone-8 & 3.5 protons) (NADH6), EC 1.6.5.3
   4.5 H+ [cytosol] + Nicotinamide adenine dinucleotide - reduced [cytosol] + Ubiquinone-8 [cytosol] => Nicotinamide adenine dinucleotide [cytosol] + 3.5 H+ [extracellular] + Ubiquinol-8 [cytosol]
   Genes: nuoB and nuoE and nuoG and nuoI and nuoK and nuoM and nuoN and nuoL and nuoJ and nuoH and nuoF and nuoC and nuoA

ORN transport
1. ornithine transport via ABC system (ORNabc), EC 3.6.3.21
   H2O [cytosol] + Ornithine [extracellular] + ATP [cytosol] => Phosphate [cytosol] + H+ [cytosol] + ADP [cytosol] + Ornithine [cytosol]
   Genes: hisP and argT and hisM and hisQ

Phenylalanine metabolism
1. Phenethylamine oxidase (PEAMNO), EC 1.4.3.21, 1.4.3.22, 1.4.3.4
   H2O + Phenethylamine + O2 => Hydrogen peroxide + Phenylacetaldehyde + Ammonium  (cytosol)
   Genes: tynA

Peptidoglycan Metabolism
1. Peptidoglycan subunit synthesis (PPTGS)
   Undecaprenyl-diphospho-N-acetylmuramoyl-(N-acetylglucosamine)-L-ala-D-glu-meso-2,6-diaminopimeloyl-D-ala-D-ala => Peptidoglycan subunit of Escherichia coli + Undecaprenyl diphosphate + H+  (cytosol)

Fructose and mannose metabolism
1. R L rhamnose transport via proton - symport (RMNt)
   L-Rhamnose [extracellular] + H+ [extracellular] => L-Rhamnose [cytosol] + H+ [cytosol]
   Genes: rhaT

PEP-dependent transporter
1. R D sorbitol transport via PEPPyr - PTS (SBTpts)
   Phosphoenolpyruvate [cytosol] + D-Sorbitol [extracellular] => D-Sorbitol 6-phosphate [cytosol] + Pyruvate [cytosol]
   Genes: srlB and ptsI and ptsH and srlA and srlE

Selenoamino acid metabolism
1. Selenophosphate synthase (SELNPS), EC 2.7.9.3
   H2O + Selenide + ATP => Selenophosphate + Phosphate + AMP  (cytosol)
   Genes: selD

SUCC transport
1. R Succinate transport via ABC - system (SUCCabc)
   H2O [cytosol] + Succinate [extracellular] + ATP [cytosol] => Succinate [cytosol] + Phosphate [cytosol] + H+ [cytosol] + ADP [cytosol]
   Genes: yiaO

FUM transport
1. Succinate:fumarate antiporter (SUCFUMt)
   Succinate [cytosol] + Fumarate [extracellular] <=> Fumarate [cytosol] + Succinate [extracellular]
   Genes: dcuB or dcuA or dcuC

Starch and sucrose metabolism
1. Alpha,alpha-trehalase (TREHe), EC 3.2.1.28
   Trehalose + H2O => 2 D-Glucose  (extracellular)
   Genes: treA